Metabolic pathways - Phytobacter sp. MRY16-398 (part 7 of 10)
KEGG pathway mety01100
Organism: Phytobacter sp. MRY16-398 (Prokaryotes > Bacteria > Enterobacteria > Phytobacter)
The steps and any description are KEGG's general ones. This genome's genes are matched to them by orthology.

[Further reactions]
- 1,6-Anhydro-N-acetyl-beta-muramate <=> N-Acetylmuramic acid 6-phosphate. ATP + 1,6-Anhydro-N-acetyl-beta-muramate + H2O <=> ADP + N-Acetylmuramic acid 6-phosphate (R12755, EC 2.7.1.170). Catalysed by anhydro-N-acetylmuramic acid kinase: anmK (MRY16398_23650).
- Prephenate <=> L-Arogenate. Oxaloacetate + L-Arogenate <=> L-Aspartate + Prephenate (R01731, EC 2.6.1.57). Catalysed by aromatic-amino-acid transaminase: tyrB, MRY16398_52450.
- L-Ornithine <=> D-Ornithine (R00672, EC 5.1.1.10). Catalysed by amino-acid racemase: MRY16398_09730.
- L-Arogenate <=> L-Phenylalanine. L-Arogenate <=> L-Phenylalanine + H2O + CO2 (R00691, EC 4.2.1.51). Catalysed by chorismate mutase / prephenate dehydratase: MRY16398_12240.
- N-Acetyl-D-glucosamine <=> N-Acetyl-D-glucosamine 6-phosphate. ATP + N-Acetyl-D-glucosamine <=> ADP + N-Acetyl-D-glucosamine 6-phosphate (R01201, EC 2.7.1.59). Catalysed by N-acetylglucosamine kinase: nagK (MRY16398_21580).
- L-Ornithine <=> Putrescine. L-Ornithine <=> Putrescine + CO2 (R00670, EC 4.1.1.17). Catalysed by ornithine decarboxylase: MRY16398_08440.
- Nitrate <=> Nitrite. Nitrate + Hydroquinone <=> Nitrite + Quinone + H2O (R09497, EC 1.7.5.1). Catalysed by nitrate reductase / nitrite oxidoreductase, alpha subunit: MRY16398_30990; nitrate reductase / nitrite oxidoreductase, beta subunit: MRY16398_30980; nitrate reductase gamma subunit: narI.
- UDP-glucuronate <=> UDP-D-galacturonate (R01385, EC 5.1.3.6). Catalysed by UDP-glucuronate 4-epimerase: MRY16398_18180.
- Hexadecanoic acid <=> Palmitoyl-CoA. ATP + Hexadecanoic acid + CoA <=> AMP + Palmitoyl-CoA + Diphosphate (R01280, EC 6.2.1.3). Catalysed by long-chain-fatty-acid---CoA ligase: MRY16398_20270, MRY16398_34510.
- Ubiquinone + NADH + H+ => Ubiquinol + NAD+. Ubiquinone + NADH + H+ + 4 H+ <=> Ubiquinol + NAD+ + 4 H+ (R11945, EC 7.1.1.2). Catalysed by NADH-quinone oxidoreductase subunit A: nuoA (MRY16398_16160); NADH-quinone oxidoreductase subunit B: nuoB (MRY16398_16170); NADH-quinone oxidoreductase subunit E: nuoE (MRY16398_16190); NADH-quinone oxidoreductase subunit F: MRY16398_16200; NADH-quinone oxidoreductase subunit G: nuoG (MRY16398_16210); NADH-quinone oxidoreductase subunit H: nuoH (MRY16398_16220); NADH-quinone oxidoreductase subunit I: nuoI (MRY16398_16230); NADH-quinone oxidoreductase subunit J: MRY16398_16240; NADH-quinone oxidoreductase subunit K: nuoK (MRY16398_16250); NADH-quinone oxidoreductase subunit L: MRY16398_16260; NADH-quinone oxidoreductase subunit M: MRY16398_16270; NADH-quinone oxidoreductase subunit N: nuoN (MRY16398_16280); NADH-quinone oxidoreductase subunit C/D: nuoC (MRY16398_16180).
- D-Ribose 5-phosphate <=> 5-Phospho-alpha-D-ribose 1-diphosphate. ATP + D-Ribose 5-phosphate <=> AMP + 5-Phospho-alpha-D-ribose 1-diphosphate (R01049, EC 2.7.6.1). Catalysed by ribose-phosphate pyrophosphokinase: prs (MRY16398_04340), prs (MRY16398_31280).
- 2-Oxoadipate <=> Glutaryl-CoA. 2-Oxoadipate + CoA + NAD+ <=> Glutaryl-CoA + CO2 + NADH + H+ (R01933, EC 1.2.1.-). Catalysed by dihydrolipoyl dehydrogenase: lpdA; 2-oxoglutarate dehydrogenase E2 component (dihydrolipoamide succinyltransferase): sucB.
- Malonyl-[acyl-carrier protein] + Hexadecanoyl-[acp] <=> 3-Oxostearoyl-[acp]. Hexadecanoyl-[acp] + Malonyl-[acyl-carrier protein] <=> 3-Oxostearoyl-[acp] + Acyl-carrier protein + CO2 (R07762, EC 2.3.1.179, 2.3.1.41). Catalysed by 3-oxoacyl-[acyl-carrier-protein] synthase I: MRY16398_15760; 3-oxoacyl-[acyl-carrier-protein] synthase II: MRY16398_21340, fabF2.
- 3-Oxostearoyl-[acp] <=> (3R)-3-Hydroxyoctadecanoyl-[acyl-carrier protein]. 3-Oxostearoyl-[acp] + NADPH + H+ <=> (3R)-3-Hydroxyoctadecanoyl-[acyl-carrier protein] + NADP+ (R07763, EC 1.1.1.100). Catalysed by 3-oxoacyl-[acyl-carrier protein] reductase: MRY16398_05500, MRY16398_20300, fabG, MRY16398_41420.
- (3R)-3-Hydroxyoctadecanoyl-[acyl-carrier protein] <=> (2E)-Octadecenoyl-[acp]. (3R)-3-Hydroxyoctadecanoyl-[acyl-carrier protein] <=> (2E)-Octadecenoyl-[acp] + H2O (R07764, EC 2.3.1.-, 4.2.1.-). Catalysed by 3-hydroxyacyl-[acyl-carrier-protein] dehydratase: fabZ.
- (2E)-Octadecenoyl-[acp] <=> Octadecanoyl-[acyl-carrier protein]. (2E)-Octadecenoyl-[acp] + NADH + H+ <=> Octadecanoyl-[acyl-carrier protein] + NAD+ (R07765, EC 1.3.1.9). Catalysed by enoyl-[acyl-carrier protein] reductase I: fabI.
- Octanoic acid <=> [Lipoyl-carrier protein E2]-N6-octanoyl-L-lysine. ATP + Octanoic acid + Lipoyl-carrier protein E2 <=> [Lipoyl-carrier protein E2]-N6-octanoyl-L-lysine + AMP + Diphosphate (R12429, EC 6.3.1.20). Catalysed by lipoate---protein ligase: lplA (MRY16398_48430).
- Retinol <=> Retinal. Retinol + NAD+ <=> Retinal + NADH + H+ (R02124, EC 1.1.1.1). Catalysed by alcohol dehydrogenase: MRY16398_55570; S-(hydroxymethyl)glutathione dehydrogenase / alcohol dehydrogenase: MRY16398_29830.
- CoA <=> Acyl-carrier protein. CoA + Apo-[acyl-carrier protein] <=> Adenosine 3',5'-bisphosphate + Acyl-carrier protein (R01625, EC 2.7.8.7). Catalysed by holo-[acyl-carrier protein] synthase: acpS (MRY16398_13340); enterobactin synthetase component D / holo-[acyl-carrier protein] synthase: entD (MRY16398_41590).
- Acyl-carrier protein <=> Pantetheine 4'-phosphate. Acyl-carrier protein + H2O <=> Pantetheine 4'-phosphate + Apo-[acyl-carrier protein] (R01623, EC 3.1.4.14). Catalysed by acyl carrier protein phosphodiesterase: acpH (MRY16398_44420).
- Pantetheine 4'-phosphate <=> Dephospho-CoA. Dephospho-CoA + H2O <=> Pantetheine 4'-phosphate + AMP (R03036, EC 3.6.1.9). Catalysed by nucleoside triphosphate diphosphatase: mazG (MRY16398_10280).
- Acetoacetyl-CoA <=> Acetoacetate. Succinyl-CoA + Acetoacetate <=> Succinate + Acetoacetyl-CoA (R00410, EC 2.8.3.5). Catalysed by 3-oxoacid CoA-transferase subunit A: MRY16398_28360; 3-oxoacid CoA-transferase subunit B: dhcB (MRY16398_28350).
- Acetoacetyl-CoA <=> (S)-3-Hydroxybutanoyl-CoA. (S)-3-Hydroxybutanoyl-CoA + NADP+ <=> Acetoacetyl-CoA + NADPH + H+ (R01976, EC 1.1.1.157). Catalysed by 3-hydroxybutyryl-CoA dehydrogenase: MRY16398_28330.
- (S)-3-Hydroxybutanoyl-CoA <=> (R)-3-Hydroxybutanoyl-CoA (R03276, EC 5.1.2.3). Catalysed by 3-hydroxyacyl-CoA dehydrogenase / enoyl-CoA hydratase / 3-hydroxybutyryl-CoA epimerase: fadJ; 3-hydroxyacyl-CoA dehydrogenase / enoyl-CoA hydratase / 3-hydroxybutyryl-CoA epimerase / enoyl-CoA isomerase: fadB.
- 3-Oxopropanoate <=> beta-Alanine. beta-Alanine + 2-Oxoglutarate <=> 3-Oxopropanoate + L-Glutamate (R00908, EC 2.6.1.19, 2.6.1.55). Catalysed by 4-aminobutyrate aminotransferase: MRY16398_03430; taurine---2-oxoglutarate transaminase: MRY16398_41750.
- Propanoyl-CoA <=> Propanoyl phosphate. Propanoyl-CoA + Orthophosphate <=> Propanoyl phosphate + CoA (R00921, EC 2.3.1.222, 2.3.1.8). Catalysed by phosphate acetyltransferase: MRY16398_16070; phosphate propanoyltransferase: pduL (MRY16398_18510).
- Propanoyl-CoA <=> 2-Methylacetoacetyl-CoA. Propanoyl-CoA + Acetyl-CoA <=> CoA + 2-Methylacetoacetyl-CoA (R00927, EC 2.3.1.16). Catalysed by acetyl-CoA acyltransferase: fadI, fadA.
- 2,5-Dichloro-4-oxohex-2-enedioate <=> 2,5-Dichloro-carboxymethylenebut-2-en-4-olide. 2,5-Dichloro-carboxymethylenebut-2-en-4-olide + H2O <=> 2,5-Dichloro-4-oxohex-2-enedioate (R06835, EC 3.1.1.45). Catalysed by carboxymethylenebutenolidase: MRY16398_54100.
- Fumarate <=> L-Aspartate. L-Aspartate <=> Fumarate + Ammonia (R00490, EC 4.3.1.1). Catalysed by aspartate ammonia-lyase: MRY16398_51280.
- L-Glutamate <=> L-Glutamine. L-Glutamine + H2O <=> L-Glutamate + Ammonia (R00256, EC 3.5.1.2, 6.3.5.5). Catalysed by glutaminase: glsA (MRY16398_27520); carbamoyl-phosphate synthase large subunit: MRY16398_47900; carbamoyl-phosphate synthase small subunit: carA.
- 2-Oxoglutaramate <=> 2-Oxoglutarate. 2-Oxoglutaramate + H2O <=> 2-Oxoglutarate + Ammonia (R00269, EC 3.5.1.3). Catalysed by omega-amidase: MRY16398_45510.
- L-Glutamate <=> D-Glutamate (R00260, EC 5.1.1.3). Catalysed by glutamate racemase: murI (MRY16398_54810).
- 2-Oxoglutarate <=> L-Glutamate. 2 L-Glutamate + NADP+ <=> L-Glutamine + 2-Oxoglutarate + NADPH + H+ (R00114, EC 1.4.1.13). Catalysed by glutamate synthase (NADPH) large chain: MRY16398_05620; glutamate synthase (NADPH) small chain: MRY16398_05610.
- L-Glutamate <=> (S)-1-Pyrroline-5-carboxylate. (S)-1-Pyrroline-5-carboxylate + NAD+ + 2 H2O <=> L-Glutamate + NADH + H+ (R00707, EC 1.2.1.88). Catalysed by RHH-type transcriptional regulator, proline utilization regulon repressor / proline dehydrogenase / delta 1-pyrroline-5-carboxylate dehydrogenase: putA.
- 2-Hydroxy-3-oxopropanoate <=> 2-Dehydro-3-deoxy-D-glucarate. 2-Hydroxy-3-oxopropanoate + Pyruvate <=> 2-Dehydro-3-deoxy-D-glucarate (R03277, EC 4.1.2.20). Catalysed by 2-dehydro-3-deoxyglucarate aldolase: garL (MRY16398_06340).
- Glyoxylate <=> Glycolate. Glycolate + NADP+ <=> Glyoxylate + NADPH + H+ (R00465, EC 1.1.1.79). Catalysed by glyoxylate/hydroxypyruvate/2-ketogluconate reductase: ghrB; glyoxylate/hydroxypyruvate reductase: ghrA, MRY16398_31730.
- (4R)-4-Hydroxy-2-oxoglutarate <=> L-erythro-4-Hydroxyglutamate. L-erythro-4-Hydroxyglutamate + 2-Oxoglutarate <=> (4R)-4-Hydroxy-2-oxoglutarate + L-Glutamate (R05052, EC 2.6.1.1). Catalysed by aspartate aminotransferase: MRY16398_38060.
- L-erythro-4-Hydroxyglutamate <=> L-1-Pyrroline-3-hydroxy-5-carboxylate. L-1-Pyrroline-3-hydroxy-5-carboxylate + NAD+ + 2 H2O <=> L-erythro-4-Hydroxyglutamate + NADH + H+ (R04444, EC 1.2.1.88). Catalysed by RHH-type transcriptional regulator, proline utilization regulon repressor / proline dehydrogenase / delta 1-pyrroline-5-carboxylate dehydrogenase: putA.
- L-erythro-4-Hydroxyglutamate <=> L-1-Pyrroline-3-hydroxy-5-carboxylate. L-1-Pyrroline-3-hydroxy-5-carboxylate + NADP+ + 2 H2O <=> L-erythro-4-Hydroxyglutamate + NADPH + H+ (R04445, EC 1.2.1.88). Catalysed by RHH-type transcriptional regulator, proline utilization regulon repressor / proline dehydrogenase / delta 1-pyrroline-5-carboxylate dehydrogenase: putA.
- L-erythro-4-Hydroxyglutamate <=> L-4-Hydroxyglutamate semialdehyde. L-erythro-4-Hydroxyglutamate + NADH + H+ <=> L-4-Hydroxyglutamate semialdehyde + NAD+ + H2O (R05051, EC 1.2.1.88). Catalysed by RHH-type transcriptional regulator, proline utilization regulon repressor / proline dehydrogenase / delta 1-pyrroline-5-carboxylate dehydrogenase: putA.
- (4R)-4-Hydroxy-2-oxoglutarate <=> L-erythro-4-Hydroxyglutamate. D-Aspartate + (4R)-4-Hydroxy-2-oxoglutarate <=> Oxaloacetate + L-erythro-4-Hydroxyglutamate (R05053, EC 2.6.1.21). Catalysed by D-alanine transaminase: MRY16398_45000.
- Glycolaldehyde <=> Glycolate. Glycolaldehyde + NAD+ + H2O <=> Glycolate + NADH + H+ (R01333, EC 1.2.1.21). Catalysed by lactaldehyde dehydrogenase / glycolaldehyde dehydrogenase: MRY16398_29920.
- Pyridoxine <=> Pyridoxine phosphate. ATP + Pyridoxine <=> ADP + Pyridoxine phosphate (R01909, EC 2.7.1.35). Catalysed by pyridoxine kinase: MRY16398_14690, pdxK (MRY16398_31440).
- Glycine <=> L-2-Amino-3-oxobutanoic acid. Acetyl-CoA + Glycine <=> CoA + L-2-Amino-3-oxobutanoic acid (R00371, EC 2.3.1.29). Catalysed by glycine C-acetyltransferase: kbl (MRY16398_01330).
- Glycine <=> L-Threonine. L-Threonine <=> Glycine + Acetaldehyde (R00751, EC 4.1.2.48). Catalysed by threonine aldolase: ltaE (MRY16398_38600).
- L-Threonine <=> L-2-Amino-3-oxobutanoic acid. L-Threonine + NAD+ <=> L-2-Amino-3-oxobutanoic acid + NADH + H+ (R01465, EC 1.1.1.103). Catalysed by threonine 3-dehydrogenase: tdh (MRY16398_01340).
- Ammonia <=> Hydroxylamine. Ammonia + NAD+ + H2O <=> Hydroxylamine + NADH + H+ (R00143, EC 1.7.99.1). Catalysed by hydroxylamine reductase: hcp (MRY16398_38560).
- Carbamoyl phosphate + Oxamate <=> Oxalureate. Carbamoyl phosphate + Oxamate <=> Orthophosphate + Oxalureate (R02937, EC 2.1.3.5). Catalysed by oxamate carbamoyltransferase: MRY16398_45570; oxamate carbamoyltransferase subunit AllF: MRY16398_02190.
- L-Aspartate <=> D-Aspartate (R00491, EC 5.1.1.13). Catalysed by aspartate racemase: MRY16398_50800.
- Pyruvate <=> (S)-Lactate. (S)-Lactate + 2 Ferricytochrome c <=> Pyruvate + 2 Ferrocytochrome c + 2 H+ (R00196, EC 1.1.2.3). Catalysed by L-lactate dehydrogenase (cytochrome): lldD (MRY16398_01450).
- Acetate <=> Acetyl adenylate. ATP + Acetate <=> Diphosphate + Acetyl adenylate (R00316, EC 6.2.1.1). Catalysed by acetyl-CoA synthetase: acs.
- Acetyl adenylate <=> Acetyl-CoA. Acetyl adenylate + CoA <=> AMP + Acetyl-CoA (R00236, EC 6.2.1.1). Catalysed by acetyl-CoA synthetase: acs.
- Acetaldehyde <=> Acetate. Acetaldehyde + NAD+ + H2O <=> Acetate + NADH + H+ (R00710, EC 1.2.1.3). Catalysed by aldehyde dehydrogenase (NAD+): MRY16398_27620.
- Acetaldehyde <=> Acetate. Acetaldehyde + NADP+ + H2O <=> Acetate + NADPH + H+ (R00711, EC 1.2.1.-). Catalysed by aldehyde dehydrogenase: MRY16398_33420.
- Methylglyoxal <=> Pyruvate. Methylglyoxal + NAD+ + H2O <=> Pyruvate + NADH + H+ (R00203, EC 1.2.1.22). Catalysed by lactaldehyde dehydrogenase / glycolaldehyde dehydrogenase: MRY16398_29920.
- Acetyl phosphate <=> Acetate. Acetyl phosphate + H2O <=> Acetate + Orthophosphate (R00317, EC 3.6.1.7). Catalysed by acylphosphatase: MRY16398_37170.
- Pyruvate <=> Acetyl-CoA. Acetyl-CoA + Formate <=> CoA + Pyruvate (R00212, EC 2.3.1.54). Catalysed by formate C-acetyltransferase: MRY16398_38310.
- Pyruvate <=> (S)-Lactate. (S)-Lactate + NAD+ <=> Pyruvate + NADH + H+ (R00703, EC 1.1.1.27). Catalysed by L-lactate dehydrogenase: ldh2 (MRY16398_27470).
- Pyruvate <=> (R)-Lactate. (R)-Lactate + NAD+ <=> Pyruvate + NADH + H+ (R00704, EC 1.1.1.28). Catalysed by D-lactate dehydrogenase (quinone): dld (MRY16398_17360); D-lactate dehydrogenase: MRY16398_30030.
- Pyruvate <=> L-Cysteine. L-Cysteine + H2O <=> Hydrogen sulfide + Pyruvate + Ammonia (R00782, EC 4.4.1.1, 4.4.1.13). Catalysed by cystathionine gamma-lyase: MRY16398_09620; cysteine-S-conjugate beta-lyase: MRY16398_07630, metC.
- L-Cystine <=> Thiocysteine. L-Cystine + H2O <=> Pyruvate + Ammonia + Thiocysteine (R02408, EC 4.4.1.1, 4.4.1.13). Catalysed by cystathionine gamma-lyase: MRY16398_09620; cysteine-S-conjugate beta-lyase: MRY16398_07630, metC.
- L-Cysteate <=> 3-Sulfopyruvate. L-Cysteate + 2-Oxoglutarate <=> 3-Sulfopyruvate + L-Glutamate (R02433, EC 2.6.1.1). Catalysed by aspartate aminotransferase: MRY16398_38060.
- L-Cysteate <=> Pyruvate. L-Cysteate + H2O <=> Pyruvate + HSO3- + Ammonia (R07634, EC 4.4.1.25). Catalysed by L-cysteate sulfo-lyase: MRY16398_50810.
- Pyruvate <=> D-Alanine. D-Alanine + 2-Oxoglutarate <=> Pyruvate + D-Glutamate (R01148, EC 2.6.1.21). Catalysed by D-alanine transaminase: MRY16398_45000.
- D-Alanine <=> D-Alanyl-D-alanine. ATP + 2 D-Alanine <=> ADP + Orthophosphate + D-Alanyl-D-alanine (R01150, EC 6.3.2.4). Catalysed by D-alanine-D-alanine ligase: ddlA (MRY16398_44680), ddl1 (MRY16398_47260).
- D-Alanine <=> O-D-Alanyl-poly(ribitol phosphate). ATP + D-Alanine + Poly(ribitol phosphate) <=> AMP + Diphosphate + O-D-Alanyl-poly(ribitol phosphate) (R02718, EC 6.1.1.13). Catalysed by D-alanine--poly(phosphoribitol) ligase subunit 1: dltA (MRY16398_43010); D-alanine--poly(phosphoribitol) ligase subunit 2: MRY16398_43020.
- Pyruvate <=> D-Alanine. D-Amino acid + Pyruvate <=> 2-Oxo acid + D-Alanine (R01344, EC 2.6.1.21). Catalysed by D-alanine transaminase: MRY16398_45000.
- Pyruvate <=> Mercaptopyruvate. Mercaptopyruvate + Thioredoxin <=> Hydrogen sulfide + Pyruvate + Thioredoxin disulfide (R03105, EC 2.8.1.2). Catalysed by thiosulfate/3-mercaptopyruvate sulfurtransferase: MRY16398_13710.
- L-Cysteine <=> D-Cysteine (R00903, EC 5.1.1.10). Catalysed by amino-acid racemase: MRY16398_09730.
- D-Cysteine <=> Pyruvate. D-Cysteine + H2O <=> Hydrogen sulfide + Ammonia + Pyruvate (R01874, EC 4.4.1.15). Catalysed by D-cysteine desulfhydrase: dcyD (MRY16398_20370).
- Pyruvate <=> Acetate. Pyruvate + Ubiquinone + H2O <=> Acetate + Ubiquinol + CO2 (R03145, EC 1.2.5.1). Catalysed by pyruvate dehydrogenase (quinone): MRY16398_07190, poxB (MRY16398_38590).
- 3-Sulfinylpyruvate <=> 3-Sulfino-L-alanine. 3-Sulfino-L-alanine + 2-Oxoglutarate <=> 3-Sulfinylpyruvate + L-Glutamate (R02619, EC 2.6.1.1). Catalysed by aspartate aminotransferase: MRY16398_38060.
- L-Cysteine + [Enzyme]-cysteine <=> [Enzyme]-S-sulfanylcysteine. [Enzyme]-cysteine + L-Cysteine <=> [Enzyme]-S-sulfanylcysteine + L-Alanine (R07460, EC 2.8.1.7). Catalysed by cysteine desulfurase: iscS (MRY16398_13610), nifS (MRY16398_27810).
- Taurine <=> Sulfoacetaldehyde. Taurine + 2-Oxoglutarate <=> Sulfoacetaldehyde + L-Glutamate (R01684, EC 2.6.1.55). Catalysed by taurine---2-oxoglutarate transaminase: MRY16398_41750.
- Sulfoacetaldehyde <=> 2-Hydroxyethanesulfonate. Sulfoacetaldehyde + NADPH + H+ <=> 2-Hydroxyethanesulfonate + NADP+ (R02600, EC 1.1.1.313). Catalysed by sulfoacetaldehyde reductase: MRY16398_41760.
- Pyruvate <=> (R)-Lactate. (R)-Lactate + Quinone <=> Pyruvate + Hydroquinone (R11591, EC 1.1.5.12). Catalysed by D-lactate dehydrogenase (quinone): dld.
- Mercaptopyruvate <=> L-Cysteine. L-Cysteine + 2-Oxoglutarate <=> Mercaptopyruvate + Glutamate (R00896, EC 2.6.1.1). Catalysed by aspartate aminotransferase: MRY16398_38060.
- Methylglyoxal <=> Hydroxyacetone. Methylglyoxal + NADPH + H+ <=> Hydroxyacetone + NADP+ (R02528, EC 1.1.1.-). Catalysed by NADP-dependent alcohol dehydrogenase: MRY16398_07600.
- Phosphoenolpyruvate <=> Pyruvate. Nucleoside triphosphate + Pyruvate <=> NDP + Phosphoenolpyruvate (R02320, EC 2.7.1.40). Catalysed by pyruvate kinase: MRY16398_23380, MRY16398_35630.
- Oxaloacetate <=> L-Aspartate. L-Aspartate + H2O + Oxygen <=> Oxaloacetate + Ammonia + Hydrogen peroxide (R00357, EC 1.4.3.16). Catalysed by L-aspartate oxidase: MRY16398_12550.
- L-Threonine <=> L-Threonine O-3-phosphate. L-Threonine + ATP <=> L-Threonine O-3-phosphate + ADP (R06531, EC 2.7.1.177). Catalysed by L-threonine kinase: pduX (MRY16398_18390).
- L-Threonine O-3-phosphate <=> D-1-Aminopropan-2-ol O-phosphate. L-Threonine O-3-phosphate <=> D-1-Aminopropan-2-ol O-phosphate + CO2 (R06530, EC 4.1.1.81). Catalysed by threonine-phosphate decarboxylase: cobD (MRY16398_40870).
- Glyoxylate <=> Glycolate. Glycolate + NAD+ <=> Glyoxylate + NADH + H+ (R00717, EC 1.1.1.29). Catalysed by glycerate dehydrogenase: MRY16398_44940.
- 2-Oxoglutarate <=> Succinyl-CoA. 2-Oxoglutarate + CoA + NAD+ <=> Succinyl-CoA + CO2 + NADH + H+ (R08549, EC 1.2.1.105). Catalysed by 2-oxoglutarate dehydrogenase E1 component: sucA; dihydrolipoyl dehydrogenase: lpdA; 2-oxoglutarate dehydrogenase E2 component (dihydrolipoamide succinyltransferase): sucB.
- D-Glutamate <=> D-Glutamine. D-Glutamine + H2O <=> D-Glutamate + Ammonia (R01579, EC 3.5.1.2). Catalysed by glutaminase: glsA.
- L-Glutamine <=> D-Glutamine (R00579, EC 5.1.1.10). Catalysed by amino-acid racemase: MRY16398_09730.
- Succinate semialdehyde <=> 2,4-Dihydroxyhept-2-enedioate. Succinate semialdehyde + Pyruvate <=> 2,4-Dihydroxyhept-2-enedioate (R01647, EC 4.1.2.52). Catalysed by 4-hydroxy-2-oxoheptanedioate aldolase: MRY16398_44960.
- 2-Methylprop-2-enoyl-CoA <=> (S)-3-Hydroxyisobutyryl-CoA. 2-Methylprop-2-enoyl-CoA + H2O <=> (S)-3-Hydroxyisobutyryl-CoA (R04224, EC 4.2.1.17). Catalysed by 3-hydroxyacyl-CoA dehydrogenase / enoyl-CoA hydratase / 3-hydroxybutyryl-CoA epimerase: fadJ; 3-hydroxyacyl-CoA dehydrogenase / enoyl-CoA hydratase / 3-hydroxybutyryl-CoA epimerase / enoyl-CoA isomerase: fadB.
- (S)-Methylmalonate semialdehyde <=> Methylmalonate. (S)-Methylmalonate semialdehyde + NAD+ + H2O <=> Methylmalonate + NADH + H+ (R03869, EC 1.2.1.3). Catalysed by aldehyde dehydrogenase (NAD+): MRY16398_27620.
- (9Z,12Z,15Z)-Octadecatrienoic acid <=> Phosphatidylcholine. Phosphatidylcholine + H2O <=> 1-Acyl-sn-glycero-3-phosphocholine + (9Z,12Z,15Z)-Octadecatrienoic acid (R07859, EC 3.1.1.4). Catalysed by phospholipase A1/A2: MRY16398_54290.
- (9Z,12Z,15Z)-Octadecatrienoic acid <=> Phosphatidylcholine. Phosphatidylcholine + H2O <=> 2-Acyl-sn-glycero-3-phosphocholine + (9Z,12Z,15Z)-Octadecatrienoic acid (R07860, EC 3.1.1.32). Catalysed by phospholipase A1/A2: MRY16398_54290.
- D-Phenylalanine <=> Phenylpyruvate. D-Phenylalanine + H2O + Quinone <=> Phenylpyruvate + Ammonia + Hydroquinone (R01374, EC 1.4.5.1). Catalysed by D-amino-acid dehydrogenase: dadA (MRY16398_34390).
- D-Phenylalanine <=> Phenylpyruvate. D-Phenylalanine + 2-Oxoglutarate <=> Phenylpyruvate + D-Glutamate (R01582, EC 2.6.1.21). Catalysed by D-alanine transaminase: MRY16398_45000.
- 2-Phenylacetamide <=> Phenylacetic acid. 2-Phenylacetamide + H2O <=> Phenylacetic acid + Ammonia (R02540, EC 3.5.1.4). Catalysed by amidase: amiC (MRY16398_27920).
- L-Phenylalanine <=> N-Acetyl-L-phenylalanine. Acetyl-CoA + L-Phenylalanine <=> CoA + N-Acetyl-L-phenylalanine (R00693, EC 2.3.1.53). Catalysed by L-phenylalanine/L-methionine N-acetyltransferase: MRY16398_03590.
- L-Phenylalanine <=> 2-Phenylacetamide. L-Phenylalanine + Oxygen <=> 2-Phenylacetamide + CO2 (R00698, EC 1.11.1.21). Catalysed by catalase-peroxidase: katG (MRY16398_33280).
- Mandelonitrile <=> Prunasin. Prunasin + H2O <=> Mandelonitrile + D-Glucose (R02558, EC 3.2.1.21). Catalysed by beta-glucosidase: bglX (MRY16398_17370).
- Prunasin <=> Amygdalin. Prunasin + D-Glucose <=> Amygdalin + H2O (R02985, EC 3.2.1.21). Catalysed by beta-glucosidase: bglX.
- Quercetin <=> Isoquercitrin. Isoquercitrin + H2O <=> Quercetin + beta-D-Glucose (R13065, EC 3.2.1.21). Catalysed by beta-glucosidase: bglX.
- 4-Coumaryl alcohol <=> p-Hydroxyphenyl lignin (R04007, EC 1.11.1.21). Catalysed by catalase-peroxidase: katG.
- Coniferyl alcohol <=> Guaiacyl lignin (R02596, EC 1.11.1.21). Catalysed by catalase-peroxidase: katG.
- Sinapyl alcohol <=> Syringyl lignin (R03919, EC 1.11.1.21). Catalysed by catalase-peroxidase: katG.
- Itaconate <=> Itaconyl-CoA. ATP + Itaconate + CoA <=> ADP + Orthophosphate + Itaconyl-CoA (R02404, EC 6.2.1.5). Catalysed by succinyl-CoA synthetase alpha subunit: sucD; succinyl-CoA synthetase beta subunit: sucC.
- Glycerone phosphate <=> Methylglyoxal. Glycerone phosphate <=> Methylglyoxal + Orthophosphate (R01016, EC 4.2.3.3). Catalysed by methylglyoxal synthase: mgsA (MRY16398_37240).
- D-Ribulose 5-phosphate <=> D-Ribulose. ATP + D-Ribulose <=> ADP + D-Ribulose 5-phosphate (R01526, EC 2.7.1.16). Catalysed by L-ribulokinase: araB (MRY16398_47600).
- GTP <=> GMP. GTP + H2O <=> GMP + Diphosphate (R00426, EC 3.6.1.9). Catalysed by nucleoside triphosphate diphosphatase: mazG.
- GTP <=> Guanosine 3'-diphosphate 5'-triphosphate. ATP + GTP <=> AMP + Guanosine 3'-diphosphate 5'-triphosphate (R00429, EC 2.7.6.5). Catalysed by GTP pyrophosphokinase: relA (MRY16398_10270); GTP diphosphokinase / guanosine-3',5'-bis(diphosphate) 3'-diphosphatase: MRY16398_01040.
- Guanosine 3'-diphosphate 5'-triphosphate <=> Guanosine 3',5'-bis(diphosphate). Guanosine 3'-diphosphate 5'-triphosphate + H2O <=> Guanosine 3',5'-bis(diphosphate) + Orthophosphate (R03409, EC 3.6.1.11, 3.6.1.40). Catalysed by exopolyphosphatase / guanosine-5'-triphosphate,3'-diphosphate pyrophosphatase: ppx (MRY16398_14150), gppA (MRY16398_54610).
- Guanosine 3',5'-bis(diphosphate) <=> GDP. Guanosine 3',5'-bis(diphosphate) + H2O <=> GDP + Diphosphate (R00336, EC 3.1.7.2). Catalysed by GTP diphosphokinase / guanosine-3',5'-bis(diphosphate) 3'-diphosphatase: MRY16398_01040.
- GDP <=> GTP. GTP + Pyruvate <=> GDP + Phosphoenolpyruvate (R00430, EC 2.7.1.40). Catalysed by pyruvate kinase: MRY16398_23380, MRY16398_35630.
- GTP <=> 3',5'-Cyclic GMP. GTP <=> 3',5'-Cyclic GMP + Diphosphate (R00434, EC 4.6.1.1). Catalysed by adenylate cyclase, class 1: MRY16398_54410.
- GMP <=> Guanosine. ATP + Guanosine <=> ADP + GMP (R01228, EC 2.7.1.73). Catalysed by inosine kinase: gsk (MRY16398_43410).
- Guanine <=> GMP. GMP + Diphosphate <=> Guanine + 5-Phospho-alpha-D-ribose 1-diphosphate (R01229, EC 2.4.2.22, 2.4.2.8). Catalysed by hypoxanthine phosphoribosyltransferase: MRY16398_46630; xanthine phosphoribosyltransferase: gpt (MRY16398_45440).
- Xanthine <=> Xanthosine 5'-phosphate. Xanthosine 5'-phosphate + Diphosphate <=> Xanthine + 5-Phospho-alpha-D-ribose 1-diphosphate (R02142, EC 2.4.2.22, 2.4.2.8). Catalysed by hypoxanthine phosphoribosyltransferase: MRY16398_46630; xanthine phosphoribosyltransferase: gpt.
- Xanthosine 5'-phosphate <=> Xanthosine. Xanthosine 5'-phosphate + H2O <=> Xanthosine + Orthophosphate (R02719, EC 3.1.3.5). Catalysed by 5'-nucleotidase: MRY16398_40680; 5'/3'-nucleotidase: surE; 5'-nucleotidase / UDP-sugar diphosphatase: MRY16398_43380.
- Xanthosine <=> Xanthine. Xanthosine + Orthophosphate <=> Xanthine + alpha-D-Ribose 1-phosphate (R02297, EC 2.4.2.1). Catalysed by purine-nucleoside phosphorylase: deoD; purine/pyrimidine-nucleoside phosphorylase: MRY16398_44550.
- dGTP <=> dGMP. dGTP + H2O <=> dGMP + Diphosphate (R01855, EC 3.6.1.-). Catalysed by XTP/dITP diphosphohydrolase: rdgB (MRY16398_08680).
- dGTP <=> Deoxyguanosine. dGTP + H2O <=> Deoxyguanosine + Triphosphate (R01856, EC 3.1.5.1). Catalysed by dGTPase: dgt (MRY16398_46370).
- Deoxyguanosine <=> dGMP. dGMP + H2O <=> Deoxyguanosine + Orthophosphate (R01968, EC 3.1.3.5, 3.1.3.89). Catalysed by 5'-nucleotidase: MRY16398_40680; 5'/3'-nucleotidase: surE; 5'-deoxynucleotidase: MRY16398_16130; 5'-nucleotidase / UDP-sugar diphosphatase: MRY16398_43380.
- Deoxyguanosine <=> Guanine. Deoxyguanosine + Orthophosphate <=> Guanine + 2-Deoxy-D-ribose 1-phosphate (R01969, EC 2.4.2.1). Catalysed by purine-nucleoside phosphorylase: deoD.
- GTP <=> dGTP. GTP + Formate <=> dGTP + CO2 + H2O (R11633, EC 1.1.98.6). Catalysed by ribonucleoside-triphosphate reductase (formate): MRY16398_50010.
- Dihydrofolate <=> Folate. Dihydrofolate + NAD+ <=> Folate + NADH + H+ (R02235, EC 1.5.1.3). Catalysed by dihydrofolate reductase: folA.
- Folate <=> Tetrahydrofolate. Tetrahydrofolate + 2 NAD+ <=> Folate + 2 NADH + 2 H+ (R00937, EC 1.5.1.3). Catalysed by dihydrofolate reductase: folA.
- Tetrahydrofolate <=> 10-Formyltetrahydrofolate. 10-Formyltetrahydrofolate + H2O <=> Formate + Tetrahydrofolate (R00944, EC 3.5.1.10). Catalysed by formyltetrahydrofolate deformylase: purU (MRY16398_30930).
- Folinic acid <=> 5,10-Methenyltetrahydrofolate. ATP + Folinic acid + H+ <=> ADP + Orthophosphate + 5,10-Methenyltetrahydrofolate (R02301, EC 6.3.3.2). Catalysed by 5-formyltetrahydrofolate cyclo-ligase: MRY16398_09050.
- Tetrahydrofolate <=> 10-Formyltetrahydrofolate. L-Methionyl-tRNA + 10-Formyltetrahydrofolate <=> Tetrahydrofolate + N-Formylmethionyl-tRNA (R03940, EC 2.1.2.9). Catalysed by methionyl-tRNA formyltransferase: fmt (MRY16398_04970).
- Tetrahydrofolate <=> 5,10-Methenyltetrahydrofolate. 5'-Phosphoribosylglycinamide + 5,10-Methenyltetrahydrofolate + H2O <=> 5'-Phosphoribosyl-N-formylglycinamide + Tetrahydrofolate (R04326, EC 2.1.2.2). Catalysed by phosphoribosylglycinamide formyltransferase 1: purN.
- Folate <=> Tetrahydrofolate. Tetrahydrofolate + 2 NADP+ <=> Folate + 2 NADPH + 2 H+ (R00940, EC 1.5.1.3). Catalysed by dihydrofolate reductase: folA.
- Dihydrofolate <=> Folate. Dihydrofolate + NADP+ <=> Folate + NADPH + H+ (R02236, EC 1.5.1.3). Catalysed by dihydrofolate reductase: folA.
- Thiosulfate <=> Sulfite. Thiosulfate + Cyanide ion <=> Sulfite + Thiocyanate (R01931, EC 2.8.1.1). Catalysed by thiosulfate/3-mercaptopyruvate sulfurtransferase: MRY16398_13710; thiosulfate sulfurtransferase: glpE (MRY16398_03750); thiosulfate sulfurtransferase: MRY16398_30250.
- P1,P4-Bis(5'-adenosyl)tetraphosphate <=> ADP. P1,P4-Bis(5'-adenosyl)tetraphosphate + H2O <=> 2 ADP (R00125, EC 3.6.1.41). Catalysed by bis(5'-nucleosyl)-tetraphosphatase (symmetrical): apaH (MRY16398_47730).
- AMP <=> Adenine. AMP + H2O <=> Adenine + D-Ribose 5-phosphate (R00182, EC 3.2.2.4). Catalysed by AMP nucleosidase: amn (MRY16398_19140); pyrimidine/purine-5'-nucleotide nucleosidase: MRY16398_10150.
- Adenosine <=> Adenine. Adenosine + Orthophosphate <=> Adenine + alpha-D-Ribose 1-phosphate (R01561, EC 2.4.2.1). Catalysed by purine-nucleoside phosphorylase: deoD; purine-nucleoside/S-methyl-5'-thioadenosine phosphorylase / adenosine deaminase: yfiH; purine/pyrimidine-nucleoside phosphorylase: MRY16398_44550.
- AMP <=> Adenine. AMP + Diphosphate <=> Adenine + 5-Phospho-alpha-D-ribose 1-diphosphate (R00190, EC 2.4.2.7). Catalysed by adenine phosphoribosyltransferase: apt (MRY16398_43490).
- ATP <=> AMP. ATP + H2O <=> AMP + Diphosphate (R00087, EC 3.6.1.9). Catalysed by nucleoside triphosphate diphosphatase: mazG.
- ATP <=> 3',5'-Cyclic AMP. ATP <=> 3',5'-Cyclic AMP + Diphosphate (R00089, EC 4.6.1.1). Catalysed by adenylate cyclase, class 1: MRY16398_54410.
- 3',5'-Cyclic AMP <=> AMP. 3',5'-Cyclic AMP + H2O <=> AMP (R00191, EC 3.1.4.53). Catalysed by 3',5'-cyclic-AMP phosphodiesterase: cpdA (MRY16398_07400).
